Transport in an organism or community that the file does not name
Subsystem of iAM957_Single-cell_model (extrevaro/CYANICA), a genome-scale metabolic model of an organism or community that the file does not name. It holds 111 reactions and 148 genes.

- Sulfate [extracellular space] <-> Sulfate [periplasm]. sulfate transport via diffusion (extracellular to periplasm), no gene assigned.
- ATP [cytosol] + H2O [cytosol] + Sulfate [periplasm] -> ADP [cytosol] + H+ [cytosol] + Phosphate [cytosol] + Sulfate [cytosol]. sulfate transport via ABC system (periplasm), encoded by (Av_4714 or Av_4715) and Av_4713 and Av_4712 and Av_1495.
- v [extracellular space] <-> v [periplasm]. vanadate transport via diffusion (extracellular to periplasm), no gene assigned.
- ATP [cytosol] + H2O [cytosol] + v [periplasm] -> ADP [cytosol] + H+ [cytosol] + Phosphate [cytosol] + Vanadate [cytosol]. vanadate transport via ABC system (periplasm), encoded by Av_4040 and Av_4039 and Av_4038.
- tungstate [extracellular space] <-> tungstate [periplasm]. tungstate transport via diffusion (extracellular to periplasm), no gene assigned.
- ATP [cytosol] + H2O [cytosol] + tungstate [periplasm] -> ADP [cytosol] + H+ [cytosol] + Phosphate [cytosol] + tungstate [cytosol]. tungstate transport via ABC system (periplasm), encoded by (Av_2424 or Av_4062) and Av_0243.
- Nitrate [extracellular space] <-> Nitrate [periplasm]. nitrate transport via diffusion (extracellular to periplasm), no gene assigned.
- ATP [cytosol] + H2O [cytosol] + Nitrate [periplasm] -> ADP [cytosol] + H+ [cytosol] + Phosphate [cytosol] + Nitrate [cytosol]. Nitrate transport via ABC system (periplasm), encoded by (Av_0875 or Av_3656 or Av_4540) and (Av_0874 or Av_3654 or Av_4541) and (Av_0876 or Av_3655 or Av_4542) and Av_4543.
- Bicarbonate [extracellular space] <-> Bicarbonate [periplasm]. Bicarbonate transport via diffusion (extracellular to periplasm), no gene assigned.
- ATP [cytosol] + H2O [cytosol] + Bicarbonate [periplasm] -> ADP [cytosol] + H+ [cytosol] + Phosphate [cytosol] + Bicarbonate [cytosol]. Bicarbonate transport via ABC system (periplasm), encoded by Av_1027 and Av_1026 and Av_1025 and Av_1024.
- Bicarbonate [periplasm] + Sodium [periplasm] -> Bicarbonate [cytosol] + Sodium [cytosol]. Bicarbonate transport (Na/HCO3 cotransport periplasm), encoded by Av_3027 or Av_B0104.
- CO2 [extracellular space] <-> CO2 [periplasm]. CO2 transport via diffusion (extracellular to periplasm), no gene assigned.
- CO2 [cytosol] -> CO2 [periplasm]. CO2 transport via diffusion (cytosol to periplasm ), no gene assigned.
- 3 H+ [cytosol] + H2O [cytosol] + NADPH [cytosol] + Plastoquinone [periplasm] + CO2 [periplasm] -> NADP+ [cytosol] + Plastoquinol [periplasm] + Bicarbonate [cytosol] + 3 H+ [periplasm]. Active co2 transporter facilitator (periplasm), encoded by Av_2714 and Av_2153 and Av_1858 and Av_2717 and Av_2716 and Av_3198 and Av_2715 and Av_1860 and Av_1859 and Av_0303 and Av_0690 and Av_4653 and Av_4654 and Av_4657 and Av_4474 and Av_4473 and Av_4475.
- 3 H+ [cytosol] + H2O [cytosol] + NADPH [cytosol] + Plastoquinone [thylakoid lumen] + CO2 [periplasm] -> NADP+ [cytosol] + Plastoquinol [thylakoid lumen] + Bicarbonate [cytosol] + 3 H+ [thylakoid lumen]. Active co2 transporter facilitator (tilacoide), encoded by Av_2714 and Av_2153 and Av_1858 and Av_2717 and Av_2716 and Av_3198 and Av_2715 and Av_1860 and Av_1859 and Av_0303 and Av_0690 and Av_4653 and Av_4654 and Av_4657 and Av_0748 and Av_0749 and Av_0747 and Av_2980.
- ethanesulfonate [extracellular space] <-> ethanesulfonate [periplasm]. ethanesulfonate transport via diffusion (extracellular to periplasm), no gene assigned.
- ATP [cytosol] + H2O [cytosol] + ethanesulfonate [periplasm] -> ADP [cytosol] + H+ [cytosol] + Phosphate [cytosol] + ethanesulfonate [cytosol]. ethanesulfonate transport via ABC system (periplasm), encoded by (Av_4066 or Av_4154 or Av_5012) and Av_4138 and Av_4139.
- Taurine [extracellular space] <-> Taurine [periplasm]. taurine transport via diffusion (extracellular to periplasm), no gene assigned.
- ATP [cytosol] + H2O [cytosol] + Taurine [periplasm] -> ADP [cytosol] + H+ [cytosol] + Phosphate [cytosol] + Taurine [cytosol]. taurine transport via ABC system (periplasm), no gene assigned.
- Molybdate [extracellular space] <-> Molybdate [periplasm]. molybdate transport via diffusion (extracellular to periplasm), no gene assigned.
- ATP [cytosol] + H2O [cytosol] + Molybdate [periplasm] -> ADP [cytosol] + H+ [cytosol] + Phosphate [cytosol] + Molybdate [cytosol]. molybdate transport via ABC system (periplasm), encoded by (Av_2424 or Av_4062) and Av_0243.
- Putrescine [extracellular space] <-> Putrescine [periplasm]. putrescine transport via diffusion (extracellular to periplasm), no gene assigned.
- ATP [cytosol] + H2O [cytosol] + Putrescine [periplasm] -> ADP [cytosol] + H+ [cytosol] + Phosphate [cytosol] + Putrescine [cytosol]. putrescine transport via ABC system (periplasm), no gene assigned.
- H+ [periplasm] + Putrescine [periplasm] -> H+ [cytosol] + Putrescine [cytosol]. putrescine transport in via proton symport, encoded by Av_2303 and Av_2301 and Av_5055 and Av_2302.
- Spermidine [extracellular space] <-> Spermidine [periplasm]. spermidine transport via diffusion (extracellular to periplasm), no gene assigned.
- ATP [cytosol] + H2O [cytosol] + Spermidine [periplasm] -> ADP [cytosol] + H+ [cytosol] + Phosphate [cytosol] + Spermidine [cytosol]. spermidine transport via ABC system (periplasm), encoded by Av_2303 and Av_2301 and Av_5055 and Av_2302.
- H+ [periplasm] + Spermidine [periplasm] -> H+ [cytosol] + Spermidine [cytosol]. spermidine transport in via proton symport, no gene assigned.
- ATP [cytosol] + H2O [cytosol] + Phosphate [periplasm] -> ADP [cytosol] + H+ [cytosol] + 2 Phosphate [cytosol]. phosphate transport via ABC system (uptake, periplasm), encoded by (Av_0857 or Av_2467 or Av_2477 or Av_3716 or Av_4516) and (Av_0046 or Av_2478 or Av_4515) and (Av_0047 or Av_2479 or Av_4514) and (Av_0048 or Av_1902 or Av_2480 or Av_4512 or Av_4513).
- Phosphate [extracellular space] <-> Phosphate [periplasm]. phosphate transport via diffusion (extracellular to periplasm), no gene assigned.
- Glycine betaine [extracellular space] <-> Glycine betaine [periplasm]. Glycine betaine transport via diffusion (extracellular to periplasm), no gene assigned.
- ATP [cytosol] + H2O [cytosol] + Glycine betaine [periplasm] -> ADP [cytosol] + H+ [cytosol] + Phosphate [cytosol] + Glycine betaine [cytosol]. Glycine betaine transport via ABC system (periplasm), encoded by Av_2961 and Av_2960 and Av_2959.
- Phosphonate [extracellular space] <-> Phosphonate [periplasm]. Phosphonate transport via diffusion (extracellular to periplasm), no gene assigned.
- ATP [cytosol] + H2O [cytosol] + Phosphonate [periplasm] -> ADP [cytosol] + H+ [cytosol] + Phosphate [cytosol] + Phosphonate [cytosol]. Phosphonate transport via ABC system (periplasm), encoded by Av_0178 and Av_0179 and Av_0177.
- H2O + NAD+ + Phosphonate -> Phosphate + NADH + H2 in the cytosol. Phosphonate dehydrogenase, no gene assigned.
- H2 [periplasm] <-> H2 [cytosol]. Hydrogen transport via diffusion (periplasm), no gene assigned.
- L-Histidine [extracellular space] <-> L-Histidine [periplasm]. L-histidine transport via diffusion (extracellular to periplasm), no gene assigned.
- ATP [cytosol] + H2O [cytosol] + L-Histidine [periplasm] -> ADP [cytosol] + H+ [cytosol] + Phosphate [cytosol] + L-Histidine [cytosol]. L-histidine transport via ABC system (periplasm), encoded by Av_4793 and Av_3705 and Av_3008 and Av_3704 and Av_0988.
- L-Alanine [extracellular space] <-> L-Alanine [periplasm]. L-alanine transport via diffusion (extracellular to periplasm), no gene assigned.
- ATP [cytosol] + H2O [cytosol] + L-Alanine [periplasm] -> ADP [cytosol] + H+ [cytosol] + Phosphate [cytosol] + L-Alanine [cytosol]. L-alanine transport via ABC system (periplasm), encoded by Av_4793 and Av_3705 and Av_3008 and Av_3704 and Av_0988.
- Glycine [extracellular space] <-> Glycine [periplasm]. glycine transport via diffusion (extracellular to periplasm), no gene assigned.
- ATP [cytosol] + H2O [cytosol] + Glycine [periplasm] -> ADP [cytosol] + H+ [cytosol] + Phosphate [cytosol] + Glycine [cytosol]. glycine transport via ABC system, encoded by Av_4793 and Av_3705 and Av_3008 and Av_3704 and Av_0988.
- L-Glutamine [extracellular space] <-> L-Glutamine [periplasm]. L-glutamine transport via diffusion (extracellular to periplasm), no gene assigned.
- ATP [cytosol] + H2O [cytosol] + L-Glutamine [periplasm] -> ADP [cytosol] + H+ [cytosol] + Phosphate [cytosol] + L-Glutamine [cytosol]. L-glutamine transport via ABC system (periplasm), encoded by Av_4793 and Av_3705 and Av_3008 and Av_3704 and Av_0988.
- L-Leucine [extracellular space] <-> L-Leucine [periplasm]. L-leucine transport via diffusion (extracellular to periplasm), no gene assigned.
- ATP [cytosol] + H2O [cytosol] + L-Leucine [periplasm] -> ADP [cytosol] + H+ [cytosol] + Phosphate [cytosol] + L-Leucine [cytosol]. L-leucine transport via ABC system (periplasm), encoded by Av_4793 and Av_3705 and Av_3008 and Av_3704 and Av_0988.
- L-Proline [extracellular space] <-> L-Proline [periplasm]. L-proline transport via diffusion (extracellular to periplasm), no gene assigned.
- ATP [cytosol] + H2O [cytosol] + L-Proline [periplasm] -> ADP [cytosol] + H+ [cytosol] + Phosphate [cytosol] + L-Proline [cytosol]. L-proline transport via ABC system (periplasm), encoded by Av_4793 and Av_3705 and Av_3008 and Av_3704 and Av_0988.
- L-Serine [extracellular space] <-> L-Serine [periplasm]. L-serine transport via diffusion (extracellular to periplasm), no gene assigned.
- ATP [cytosol] + H2O [cytosol] + L-Serine [periplasm] -> ADP [cytosol] + H+ [cytosol] + Phosphate [cytosol] + L-Serine [cytosol]. L-serine transport via ABC system (periplasm), encoded by Av_4793 and Av_3705 and Av_3008 and Av_3704 and Av_0988.
- L-Aspartate [extracellular space] <-> L-Aspartate [periplasm]. L-aspartate transport via diffusion (extracellular to periplasm), no gene assigned.
- ATP [cytosol] + H2O [cytosol] + L-Aspartate [periplasm] -> ADP [cytosol] + H+ [cytosol] + Phosphate [cytosol] + L-Aspartate [cytosol]. L-aspartate transport via ABC system (periplasm), encoded by Av_0737 and Av_0738 and Av_0739 and Av_0740.
- Urea [extracellular space] <-> Urea [periplasm]. Urea transport via diffusion (extracellular to periplasm), no gene assigned.
- ATP [cytosol] + H2O [cytosol] + Urea [periplasm] -> ADP [cytosol] + H+ [cytosol] + Phosphate [cytosol] + Urea [cytosol]. Urea transport via ABC system (periplasm), encoded by Av_4361 and Av_4362 and Av_4363 and Av_4364 and Av_4365.
- Fe2+ [extracellular space] <-> Fe2+ [periplasm]. iron (II) transport via diffusion (extracellular to periplasm), no gene assigned.
- ATP [cytosol] + H2O [cytosol] + Fe2+ [periplasm] -> ADP [cytosol] + H+ [cytosol] + Phosphate [cytosol] + Fe2+ [cytosol]. iron (II) transport via ABC system (periplasm), encoded by Av_B0169.
- Fe3+ [extracellular space] <-> Fe3+ [periplasm]. iron (III) transport via diffusion (extracellular to periplasm), no gene assigned.
- ATP [cytosol] + H2O [cytosol] + Fe3+ [periplasm] -> ADP [cytosol] + H+ [cytosol] + Phosphate [cytosol] + Fe3+ [cytosol]. iron (III) transport via ABC system, no gene assigned.
- Mn2+ [extracellular space] <-> Mn2+ [periplasm]. Manganese (Mn+2) transport via diffusion (extracellular to periplasm), no gene assigned.
- H+ [periplasm] + Mn2+ [periplasm] -> H+ [cytosol] + Mn2+ [cytosol]. manganese (Mn+2) transport in via proton symport (periplasm), no gene assigned.
- magnesium [extracellular space] <-> magnesium [periplasm]. magnesium (Mg+2) transport via diffusion (extracellular to periplasm), no gene assigned.
- ATP [cytosol] + H2O [cytosol] + magnesium [periplasm] -> ADP [cytosol] + H+ [cytosol] + Phosphate [cytosol] + magnesium [cytosol]. magnesium (+2) transport in via P-type Atpase, encoded by Av_1213 or Av_3389 or Av_1172 or Av_2430.
- Zinc [extracellular space] <-> Zinc [periplasm]. zinc (Zn+2) transport via diffusion (extracellular to periplasm), no gene assigned.
- ATP [cytosol] + H2O [cytosol] + Zinc [periplasm] -> ADP [cytosol] + H+ [cytosol] + Phosphate [cytosol] + Zinc [cytosol]. zinc (Zn+2) transport via ABC system (periplasm), no gene assigned.
- ATP [cytosol] + H2O [cytosol] + Zinc [cytosol] -> ADP [cytosol] + H+ [cytosol] + Phosphate [cytosol] + Zinc [periplasm]. Zinc (Zn+2) ABC transporter (periplasm), encoded by Av_3859 or Av_1125.
- Co2+ [extracellular space] <-> Co2+ [periplasm]. Cobalt (Co+2) transport via diffusion (extracellular to periplasm), no gene assigned.
- ATP [cytosol] + H2O [cytosol] + Co2+ [periplasm] -> ADP [cytosol] + H+ [cytosol] + Phosphate [cytosol] + Co2+ [cytosol]. Cobalt (Co+2) ABC transporter (periplasm), encoded by ((Av_1758 and (Av_1755 or Av_1759) and (Av_1754 or Av_1757) and (Av_1753 or Av_1756)).
- ATP [cytosol] + H2O [cytosol] + Co2+ [cytosol] -> ADP [cytosol] + H+ [cytosol] + Phosphate [cytosol] + Co2+ [periplasm]. Cobalt (Co+2) ABC transporter (periplasm), encoded by Av_3859 or Av_1125.
- nickel [extracellular space] <-> nickel [periplasm]. Ni (Ni+2) transport via diffusion (extracellular to periplasm), no gene assigned.
- ATP [cytosol] + H2O [cytosol] + nickel [periplasm] -> ADP [cytosol] + H+ [cytosol] + Phosphate [cytosol] + nickel [cytosol]. Nickle (Ni+2) ABC transporter (periplasm), encoded by (Av_1758 and (Av_1755 or Av_1759) and (Av_1754 or Av_1757) and (Av_1753 or Av_1756).
- Cu2+ [extracellular space] <-> Cu2+ [periplasm]. Copper (Cu+2) transport via diffusion (extracellular to periplasm), no gene assigned.
- ATP [cytosol] + H2O [cytosol] + Cu2+ [periplasm] -> ADP [cytosol] + H+ [cytosol] + Phosphate [cytosol] + Cu2+ [cytosol]. Copper (Cu+2) ABC transporter (periplasm), encoded by Av_0992 or Av_1548 or Av_5064.
- ATP [cytosol] + H2O [cytosol] + Cu2+ [cytosol] -> ADP [cytosol] + H+ [cytosol] + Phosphate [cytosol] + Cu2+ [thylakoid lumen]. Copper (Cu+2) ABC transporter (periplasm), encoded by Av_4235.
- Calcium [extracellular space] <-> Calcium [periplasm]. Calcium (Ca+2) transport via diffusion (extracellular to periplasm), no gene assigned.
- ATP [cytosol] + H2O [cytosol] + Calcium [periplasm] -> ADP [cytosol] + H+ [cytosol] + Phosphate [cytosol] + Calcium [cytosol]. Calcium transport via ABC system (periplasm), encoded by Av_3557.
- H+ [periplasm] + Calcium [cytosol] -> H+ [cytosol] + Calcium [periplasm]. Calcium (Ca+2) transport out via proton antiport (periplasm), encoded by Av_4558.
- ATP [cytosol] + H2O [cytosol] + Calcium [cytosol] -> ADP [cytosol] + H+ [cytosol] + Phosphate [cytosol] + Calcium [periplasm]. Calcium (Ca+2) ABC transporter (periplasm), encoded by Av_3392 or Av_4900.
- Acetate [extracellular space] <-> Acetate [periplasm]. acetate transport via diffusion (extracellular to periplasm), no gene assigned.
- H+ [periplasm] + Acetate [periplasm] <-> H+ [cytosol] + Acetate [cytosol]. acetate reversible transport via proton symport (periplasm), no gene assigned.
- D-Fructose [extracellular space] <-> D-Fructose [periplasm]. D-fructose transport via diffusion (extracellular to periplasm), no gene assigned.
- ATP [cytosol] + H2O [cytosol] + D-Fructose [periplasm] -> ADP [cytosol] + H+ [cytosol] + Phosphate [cytosol] + D-Fructose [cytosol]. D-fructose transport via ABC sytem (periplasm), encoded by Av_2171 and Av_2172 and Av_2173.
- H+ [periplasm] + Ammonium [periplasm] -> H+ [cytosol] + Ammonium [cytosol]. ammonia ireversible transport (periplasm), encoded by Av_2954 or Av_2955 or Av_2956.
- Ammonium [extracellular space] <-> Ammonium [periplasm]. ammonia transport via diffusion (extracellular to periplasm), no gene assigned.
- H+ [periplasm] + Sodium [cytosol] -> H+ [cytosol] + Sodium [periplasm]. sodium transport out via proton antiport (cytoplasm to periplasm), encoded by Av_1069 or Av_2041 or Av_1632 or Av_3029 or Av_4587 or Av_2740.
- Sodium [extracellular space] <-> Sodium [periplasm]. sodium transport via diffusion (extracellular to periplasm), no gene assigned.
- potassium [extracellular space] <-> potassium [periplasm]. Potasium transport via diffusion (extracellular to periplasm), no gene assigned.
- ATP [cytosol] + H2O [cytosol] + potassium [periplasm] -> ADP [cytosol] + H+ [cytosol] + Phosphate [cytosol] + potassium [cytosol]. Potassium ABC transporter (periplasm), encoded by (Av_1192 or Av_3846 or Av_B0204) and (Av_1194 or Av_3848 or Av_B0206) and (Av_1195 or Av_3849 or Av_B0207).
- H+ [periplasm] + potassium [periplasm] -> H+ [cytosol] + potassium [cytosol]. Potasium ireversible transport (periplasm), encoded by Av_4804 and Av_4805 and Av_0727.
- Biotin [extracellular space] <-> Biotin [periplasm]. Biotin transport via diffusion (extracellular to periplasm), no gene assigned.
- ATP [cytosol] + H2O [cytosol] + Biotin [periplasm] -> ADP [cytosol] + H+ [cytosol] + Phosphate [cytosol] + Biotin [cytosol]. Biotin ABC transporter (periplasm), encoded by Av_2476 and Av_2897 and Av_2514 and Av_4987.
- O2 [extracellular space] <-> O2 [periplasm]. oxygen transport via diffusion (extracellular to periplasm), no gene assigned.
- H2O [extracellular space] <-> H2O [periplasm]. H2O transport via diffusion (extracellular to periplasm), no gene assigned.
- H2O [periplasm] <-> H2O [cytosol]. H2O transport via diffusion (periplasm), no gene assigned.
- H2O [thylakoid lumen] <-> H2O [cytosol]. H2O transport via diffusion (tilacoid), no gene assigned.
- Photon [extracellular space] <-> Photon [periplasm]. Photon transport ext, no gene assigned.
- Photon [periplasm] <-> Photon [cytosol]. Photon transport pp, no gene assigned.
- O2 [periplasm] <-> O2 [cytosol]. O2 transport (diffusion), pp, no gene assigned.
- O2 [thylakoid lumen] <-> O2 [cytosol]. O2 transport (diffusion), lumen, no gene assigned.
- glc-D [extracellular space] <-> D-Glucose [periplasm]. glucose transport via diffusion (extracellular to periplasm), no gene assigned.
- H+ [periplasm] + D-Glucose [periplasm] <-> D-Glucose [cytosol] + H+ [cytosol]. D-glucose transport in via proton symport (periplasm), no gene assigned.
- H+ [extracellular space] <-> H+ [periplasm]. proton transport via diffusion (extracellular to periplasm), no gene assigned.
- N2 [extracellular space] <-> N2 [periplasm]. Nitrogen transport via diffusion (extracellular to periplasm), no gene assigned.
- N2 [periplasm] <-> N2 [cytosol]. Nitrogen transport via diffusion (periplasm), no gene assigned.
- H2 [extracellular space] <-> H2 [periplasm]. Hydrogen transport via diffusion (extracellular to periplasm), no gene assigned.
- Sucrose [extracellular space] <-> Sucrose [periplasm]. Sucrose transport via diffusion (extracellular to periplasm), no gene assigned.
- ATP [cytosol] + H2O [cytosol] + Sucrose [periplasm] <-> ADP [cytosol] + H+ [cytosol] + Phosphate [cytosol] + Sucrose [cytosol]. sucrose ABC transporter (periplasm), encoded by Av_2050 and Av_3042 and Av_0461 and Av_2532.
- L-Glutamate [extracellular space] <-> L-Glutamate [periplasm]. L-glutamate transport via diffusion (extracellular to periplasm), no gene assigned.
- ATP [cytosol] + H2O [cytosol] + L-Glutamate [periplasm] -> ADP [cytosol] + H+ [cytosol] + Phosphate [cytosol] + L-Glutamate [cytosol]. L-glutamate transport via ABC system (periplasm), encoded by Av_0737 and Av_0738 and Av_0739 and Av_0740.
- H+ [periplasm] + L-Glutamate [periplasm] <-> H+ [cytosol] + L-Glutamate [cytosol]. L-glutamate transport via proton symport, reversible (periplasm), no gene assigned.
- Sodium [periplasm] + L-Glutamate [periplasm] -> L-Glutamate [cytosol] + Sodium [cytosol]. Na+/glutamate symport (periplasm), encoded by Av_2790.
- Pyruvate [extracellular space] <-> Pyruvate [periplasm]. pyruvate transport via diffusion (extracellular to periplasm), no gene assigned.
- H+ [periplasm] + Pyruvate [periplasm] <-> H+ [cytosol] + Pyruvate [cytosol]. pyruvate transport via diffusion (periplasm to cytosol), no gene assigned.